Treponema_bryantii_NK4A124_[TrebryNK4A124_FD]-draft (thh32/MiMiC2): formaldehyde oxidation VII (THF pathway)
Organism: Treponema bryantii NK4A124
3 reactions and 1 gene.

reaction | equation | compartment | EC | gene rule | PMID
5,10-methylenetetrahydrofolate:NADP+ oxidoreductase | NADP + 5-10-Methylenetetrahydrofolate <-> NADPH + 5-10-Methenyltetrahydrofolate | cytosol | 1.5.1.5 | scaffold00005_131162_132019 | -
5,10-Methenyltetrahydrofolate 5-hydrolase(decyclizing) | H2O + 5-10-Methenyltetrahydrofolate <-> H+ + 10-Formyltetrahydrofolate | cytosol | 3.5.4.9 | scaffold00005_131162_132019 | -
10-Formyltetrahydrofolate amidohydrolase | H2O + 10-Formyltetrahydrofolate -> H+ + Formate + Tetrahydrofolate | cytosol | 3.5.1.10 | - | -